AGORA2 Enterococcus faecalis 7430315 3: Pyrimidine catabolism
Organism: Enterococcus faecalis 7430315 3
16 reactions and 12 genes.

1. Cytosine Deaminase, EC 3.5.4.1
   cytosine + H2O + H+ → Ammonium + uracil  (cytosol)
   Genes: QA7_RS09750 or QA7_RS10535 or QA7_RS09745 or QA7_RS10480

2. Pyrimidine-Nucleoside Phosphorylase (Uracil), EC 2.4.2.2, 2.4.2.3
   phosphate + Uridine ⇌ alpha-D-Ribose 1-phosphate + uracil  (cytosol)
   Genes: QA7_RS11365

3. pyrimidine nucleoside phosphorylase cytosine, EC 2.4.2.2
   cytosine + alpha-D-Ribose 1-phosphate ⇌ Cytidine + phosphate  (cytosol)
   Genes: QA7_RS11365

4. Cytidine Deaminase, EC 3.5.4.5
   Cytidine + H2O + H+ → Ammonium + Uridine  (cytosol)
   Genes: QA7_RS11355

5. DCMP Deaminase, EC 3.5.4.12
   dCMP + H2O + H+ ⇌ dUMP + Ammonium  (cytosol)
   Genes: QA7_RS04735

6. 5-Nucleotidase (dUMP), EC 3.1.3.5, 3.1.3.89
   dUMP + H2O → Deoxyuridine + phosphate  (cytosol)
   Genes: QA7_RS11710

7. NAD dependent dihydoorotic acid dehydrogenase
   (S)-dihydroorotate + NAD+ → H+ + NADH + Orotate  (cytosol)
   Genes: 1151206.3.780_10.peg or 1151206.3.781_11.peg

8. Dihydropyrimidinase (5, 6-Dihydrouracil), EC 3.5.2.2
   5,6-dihydrouracil + H2O → N-carbamoyl-beta-alaninate + H+  (cytosol)
   Genes: QA7_RS04280

9. Dihydropyrimidinase (Dihydrothymine), EC 3.5.2.2
   5,6-dihydrothymine + H2O → 3-Ureidoisobutyrate + H+  (cytosol)
   Genes: QA7_RS04280

10. DUTP Diphosphatase, EC 3.6.1.-, 3.6.1.23, 3.6.1.9
   dUTP + H2O → dUMP + H+ + Diphosphate  (cytosol)
   Genes: QA7_RS11800

11. 5-Methylcytosine aminohydrolase, EC 3.5.4.1
   5-Methylcytosine + H2O + H+ → Ammonium + Thymine  (cytosol)
   Genes: QA7_RS09750 or QA7_RS10535 or QA7_RS10480 or QA7_RS09745

12. 5-Nucleotidase (UMP), EC 3.1.3.5
   H2O + UMP → phosphate + Uridine  (cytosol)
   Genes: QA7_RS11710

13. 5-Nucleotidase (dCMP), EC 3.1.3.5, 3.1.3.89
   dCMP + H2O → Deoxycytidine + phosphate  (cytosol)
   Genes: QA7_RS11710

14. Deoxycytidine Deaminase, EC 3.5.4.5
   Deoxycytidine + H2O + H+ → Deoxyuridine + Ammonium  (cytosol)
   Genes: QA7_RS11355

15. 5-Nucleotidase (CMP), EC 3.1.3.5, 3.1.3.91
   CMP + H2O → Cytidine + phosphate  (cytosol)
   Genes: QA7_RS11710

16. 5-Nucleotidase (dTMP), EC 3.1.3.35, 3.1.3.5, 3.1.3.89
   dTMP + H2O → phosphate + Thymidine  (cytosol)
   Genes: QA7_RS11710

Genes: QA7_RS09750, QA7_RS10535, QA7_RS09745, QA7_RS10480, QA7_RS11355, QA7_RS04735, 1151206.3.780_10.peg, 1151206.3.781_11.peg, QA7_RS04280, QA7_RS11800, QA7_RS11710, QA7_RS11365